159 (SBRG/bigg_models): Transport Outer Membrane Porin
Organism: an organism or community that the file does not name
18 reactions and 4 genes.

reaction | equation | compartment | EC | gene rule | PMID
3 Phospho D glycerate transport via diffusion extracellular to periplasm | 3-Phospho-D-glycerate [extracellular] ⇌ 3-Phospho-D-glycerate [periplasm] | several | - | SbBS512_E0238 or SbBS512_E1614 or SbBS512_E0724 | -
Citrate transport via diffusion extracellular to periplasm | Isocitrate [extracellular] ⇌ Isocitrate [periplasm] | several | - | SbBS512_E0238 or SbBS512_E1614 or SbBS512_E0724 | -
L cystine transport via diffusion extracellular to periplasm | L-Cystine [extracellular] ⇌ L-Cystine [periplasm] | several | - | SbBS512_E0238 or SbBS512_E1614 or SbBS512_E0724 | -
Oxaloacetate transport via diffusion extracellular to periplasm | Oxaloacetate [extracellular] ⇌ Oxaloacetate [periplasm] | several | 5.3.2.2 | SbBS512_E1614 or SbBS512_E0238 or SbBS512_E0724 | -
Salmochelin SX via diffusion extracellular to periplasm | Salmochelin-SX [extracellular] ⇌ Salmochelin-SX [periplasm] | several | - | SbBS512_E0238 or SbBS512_E1614 or SbBS512_E0724 | -
Cisaconitat transport via diffusion extracellular to periplasm | cis-Aconitate [extracellular] ⇌ cis-Aconitate [periplasm] | several | - | SbBS512_E0238 or SbBS512_E1614 or SbBS512_E0724 | -
Aminoimidazole riboside transport via diffusion extracellular to periplasm | Aminoimidazole-riboside [extracellular] ⇌ Aminoimidazole-riboside [periplasm] | several | - | SbBS512_E0238 or SbBS512_E1614 or SbBS512_E0724 | -
Deoxyribose transport via diffusion extracellular to periplasm | 2-Deoxy-D-ribose [extracellular] ⇌ 2-Deoxy-D-ribose [periplasm] | several | - | SbBS512_E0238 or SbBS512_E1614 or SbBS512_E0724 | -
Tetrathionate transport via diffusion extracellular to periplasm | Tetrathionate [extracellular] ⇌ Tetrathionate [periplasm] | several | - | SbBS512_E0238 or SbBS512_E1614 or SbBS512_E0724 | -
AEP transport via diffusion extracellular to periplasm | 2-Aminoethylphosphonate [extracellular] ⇌ 2-Aminoethylphosphonate [periplasm] | several | - | SbBS512_E0238 or SbBS512_E1614 or SbBS512_E0724 | -
D Tagatose transport via diffusion extracellular to periplasm | D-Tagatose [extracellular] ⇌ D-Tagatose [periplasm] | several | - | SbBS512_E0238 or SbBS512_E1614 or SbBS512_E0724 | -
D Glycerate 2 phosphate transport via diffusion extracellular to periplasm | D-Glycerate-2-phosphate [extracellular] ⇌ D-Glycerate-2-phosphate [periplasm] | several | - | SbBS512_E0238 or SbBS512_E1614 or SbBS512_E0724 | -
Formamide transport via diffusion extracellular to periplasm | Formamide [extracellular] ⇌ Formamide [periplasm] | several | - | SbBS512_E0238 or SbBS512_E1614 or SbBS512_E0724 | -
Cellobiose transport transport via diffusion extracellular to periplasm | cellobiose [extracellular] ⇌ Cellobiose [periplasm] | several | - | SbBS512_E0238 or SbBS512_E2389 or SbBS512_E1614 or SbBS512_E0724 | -
Raffinose transport transport via diffusion extracellular to periplasm | Raffinose [extracellular] ⇌ Raffinose [periplasm] | several | - | SbBS512_E0238 or SbBS512_E2389 or SbBS512_E1614 or SbBS512_E0724 | -
3 hydroxyphenylacetic acid transport via diffusion extracellular to periplasm | 3 Hydroxyphenylacetic acid [extracellular] ⇌ 3 Hydroxyphenylacetic acid [periplasm] | several | - | SbBS512_E0238 or SbBS512_E2389 or SbBS512_E1614 or SbBS512_E0724 | -
D Galactosamine transport transport via diffusion extracellular to periplasm | D Galactosamine [extracellular] ⇌ D Galactosamine [periplasm] | several | - | SbBS512_E0238 or SbBS512_E2389 or SbBS512_E1614 or SbBS512_E0724 | -
Salicin transport transport via diffusion extracellular to periplasm | Salicin [extracellular] ⇌ Salicin [periplasm] | several | - | SbBS512_E0238 or SbBS512_E2389 or SbBS512_E1614 or SbBS512_E0724 | -

Genes: SbBS512_E0238, SbBS512_E1614, SbBS512_E0724, SbBS512_E2389